Phenylalanine, tyrosine and tryptophan biosynthesis - Serratia fonticola DSM 4576
KEGG pathway sfw00400
Organism: Serratia fonticola DSM 4576 (Prokaryotes > Bacteria > Enterobacteria > Serratia)
The steps and any description are KEGG's general ones. This genome's genes are matched to them by orthology.
Class: Metabolism > Amino acid metabolism

## Shikimate pathway, phosphoenolpyruvate + erythrose-4P => chorismate (module M00022, complete in this genome)
1) Phosphoenolpyruvate + D-Erythrose 4-phosphate => 2-Dehydro-3-deoxy-D-arabino-heptonate 7-phosphate. Phosphoenolpyruvate + D-Erythrose 4-phosphate + H2O <=> 2-Dehydro-3-deoxy-D-arabino-heptonate 7-phosphate + Orthophosphate (R01826, EC 2.5.1.54). Catalysed by 3-deoxy-7-phosphoheptulonate synthase: WN53_03335, WN53_13230, WN53_20045, WN53_15895.
2) 2-Dehydro-3-deoxy-D-arabino-heptonate 7-phosphate => 3-Dehydroquinate. 2-Dehydro-3-deoxy-D-arabino-heptonate 7-phosphate <=> 3-Dehydroquinate + Orthophosphate (R03083, EC 4.2.3.4). Catalysed by 3-dehydroquinate synthase: aroB (WN53_06175).
3) 3-Dehydroquinate <=> 3-Dehydroshikimate. 3-Dehydroquinate <=> 3-Dehydroshikimate + H2O (R03084, EC 4.2.1.10). Catalysed by 3-dehydroquinate dehydratase I: WN53_13735; 3-dehydroquinate dehydratase II: WN53_05185.
4) 3-Dehydroshikimate <=> Shikimate. Shikimate + NADP+ <=> 3-Dehydroshikimate + NADPH + H+ (R02413, EC 1.1.1.25, 1.1.1.282). Catalysed by shikimate dehydrogenase: WN53_05660; quinate/shikimate dehydrogenase: WN53_13740.
5) Shikimate => Shikimate 3-phosphate. ATP + Shikimate <=> ADP + Shikimate 3-phosphate (R02412, EC 2.7.1.71). Catalysed by shikimate kinase: aroK (WN53_06180), WN53_13995.
6) Shikimate 3-phosphate <=> 5-O-(1-Carboxyvinyl)-3-phosphoshikimate. Phosphoenolpyruvate + Shikimate 3-phosphate <=> Orthophosphate + 5-O-(1-Carboxyvinyl)-3-phosphoshikimate (R03460, EC 2.5.1.19). Catalysed by 3-phosphoshikimate 1-carboxyvinyltransferase: WN53_17810.
7) 5-O-(1-Carboxyvinyl)-3-phosphoshikimate => Chorismate. 5-O-(1-Carboxyvinyl)-3-phosphoshikimate <=> Chorismate + Orthophosphate (R01714, EC 4.2.3.5). Catalysed by chorismate synthase: WN53_26120.

## Tryptophan biosynthesis, chorismate => tryptophan (module M00023, complete in this genome)
1) Chorismate => Anthranilate. Chorismate + Ammonia <=> Anthranilate + Pyruvate + H2O (R00985, EC 4.1.3.27). Catalysed by anthranilate synthase component I: WN53_22105; anthranilate synthase component II: WN53_22110. Alternatively: Chorismate + L-Glutamine <=> Anthranilate + Pyruvate + L-Glutamate (R00986, EC 4.1.3.27). Catalysed by anthranilate synthase component I: WN53_22105; anthranilate synthase component II: WN53_22110.
2) Anthranilate <=> N-(5-Phospho-D-ribosyl)anthranilate. N-(5-Phospho-D-ribosyl)anthranilate + Diphosphate <=> Anthranilate + 5-Phospho-alpha-D-ribose 1-diphosphate (R01073, EC 2.4.2.18). Catalysed by anthranilate phosphoribosyltransferase: WN53_22115.
3) N-(5-Phospho-D-ribosyl)anthranilate <=> 1-(2-Carboxyphenylamino)-1-deoxy-D-ribulose 5-phosphate (R03509, EC 5.3.1.24). Catalysed by indole-3-glycerol phosphate synthase / phosphoribosylanthranilate isomerase: WN53_22120.
4) 1-(2-Carboxyphenylamino)-1-deoxy-D-ribulose 5-phosphate <=> Indoleglycerol phosphate. 1-(2-Carboxyphenylamino)-1-deoxy-D-ribulose 5-phosphate <=> Indoleglycerol phosphate + CO2 + H2O (R03508, EC 4.1.1.48). Catalysed by indole-3-glycerol phosphate synthase / phosphoribosylanthranilate isomerase: WN53_22120.
5) Indoleglycerol phosphate <=> L-Tryptophan. L-Serine + Indoleglycerol phosphate <=> L-Tryptophan + D-Glyceraldehyde 3-phosphate + H2O (R02722, EC 4.2.1.20). Catalysed by tryptophan synthase alpha chain: WN53_22130; tryptophan synthase beta chain: WN53_22125.

## Phenylalanine biosynthesis, chorismate => phenylpyruvate => phenylalanine (module M00024, complete in this genome)
1) Chorismate <=> Prephenate (R01715, EC 5.4.99.5). Catalysed by chorismate mutase / prephenate dehydratase: pheA (WN53_13240); chorismate mutase / prephenate dehydrogenase: tyrA (WN53_13235).
2) Prephenate => Phenylpyruvate. Prephenate <=> Phenylpyruvate + H2O + CO2 (R01373, EC 4.2.1.51, 4.2.1.91). Catalysed by cyclohexadienyl dehydratase: WN53_05390; chorismate mutase / prephenate dehydratase: pheA.
3) Phenylpyruvate <=> L-Phenylalanine. L-Phenylalanine + 2-Oxoglutarate <=> Phenylpyruvate + L-Glutamate (R00694, EC 2.6.1.1, 2.6.1.57, 2.6.1.9). Catalysed by aspartate aminotransferase: WN53_17920; histidinol-phosphate aminotransferase: WN53_17360; aromatic-amino-acid transaminase: WN53_05380, WN53_24275.

## Tyrosine biosynthesis, chorismate => HPP => tyrosine (module M00025, complete in this genome)
1) Chorismate <=> Prephenate. Reaction R01715 (pheA, tyrA), as in step 1 of module M00024.
2) Prephenate <=> 3-(4-Hydroxyphenyl)pyruvate. Prephenate + NAD+ <=> 3-(4-Hydroxyphenyl)pyruvate + CO2 + NADH + H+ (R01728, EC 1.3.1.12). Catalysed by chorismate mutase / prephenate dehydrogenase: tyrA.
3) 3-(4-Hydroxyphenyl)pyruvate <=> L-Tyrosine. L-Tyrosine + 2-Oxoglutarate <=> 3-(4-Hydroxyphenyl)pyruvate + L-Glutamate (R00734, EC 2.6.1.1, 2.6.1.57, 2.6.1.9). Catalysed by aspartate aminotransferase: WN53_17920; histidinol-phosphate aminotransferase: WN53_17360; aromatic-amino-acid transaminase: WN53_05380, WN53_24275.

## Further reactions
  Prephenate => L-Arogenate. Oxaloacetate + L-Arogenate <=> L-Aspartate + Prephenate (R01731, EC 2.6.1.57). Catalysed by aromatic-amino-acid transaminase: WN53_05380, WN53_24275.
  L-Arogenate => L-Phenylalanine. L-Arogenate <=> L-Phenylalanine + H2O + CO2 (R00691, EC 4.2.1.51, 4.2.1.91). Catalysed by cyclohexadienyl dehydratase: WN53_05390; chorismate mutase / prephenate dehydratase: pheA.
  Shikimate <=> 3-Dehydroshikimate. Shikimate + PQQ <=> 3-Dehydroshikimate + PQQH2 (R02415, EC 1.1.5.8). Catalysed by quinate dehydrogenase (quinone): WN53_17385.
  Shikimate <=> 3-Dehydroshikimate. Shikimate + NAD+ <=> 3-Dehydroshikimate + NADH + H+ (R06847, EC 1.1.1.282). Catalysed by quinate/shikimate dehydrogenase: WN53_13740.
  Indoleglycerol phosphate <=> Indole. Indoleglycerol phosphate <=> Indole + D-Glyceraldehyde 3-phosphate (R02340, EC 4.2.1.20). Catalysed by tryptophan synthase alpha chain: WN53_22130; tryptophan synthase beta chain: WN53_22125.
  Indole => L-Tryptophan. L-Serine + Indole <=> L-Tryptophan + H2O (R00674, EC 4.2.1.20). Catalysed by tryptophan synthase alpha chain: WN53_22130; tryptophan synthase beta chain: WN53_22125.
  Quinate <=> 3-Dehydroquinate. Quinate + NAD+ <=> 3-Dehydroquinate + NADH + H+ (R01872, EC 1.1.1.282). Catalysed by quinate/shikimate dehydrogenase: WN53_13740.
  Quinate <=> 3-Dehydroquinate. Quinate + PQQ <=> PQQH2 + 3-Dehydroquinate (R01873, EC 1.1.5.8). Catalysed by quinate dehydrogenase (quinone): WN53_17385.
  Quinate <=> 3-Dehydroquinate. Quinate + NADP+ <=> 3-Dehydroquinate + NADPH + H+ (R06846, EC 1.1.1.282). Catalysed by quinate/shikimate dehydrogenase: WN53_13740.

## Modules complete in this genome
  Shikimate pathway, phosphoenolpyruvate + erythrose-4P => chorismate (M00022)
  Tryptophan biosynthesis, chorismate => tryptophan (M00023)
  Phenylalanine biosynthesis, chorismate => phenylpyruvate => phenylalanine (M00024)
  Tyrosine biosynthesis, chorismate => HPP => tyrosine (M00025)
